Cardiolipin Biosynthesis CL(i-13:0/21:0/a-21:0/a-21:0) (SMP0253096, PW254864)

Organism: Homo sapiens
Category: Metabolite Pathway / Metabolic

Description
Cardiolipin (CL) is an important component of the inner mitochondrial membrane where it constitutes about 20% of the total lipid composition. It is essential for the optimal function of numerous enzymes that are involved in mitochondrial energy metabolism (Wikipedia). Cardiolipin biosynthesis occurs mainly in the mitochondria, but there also exists an alternative synthesis route for CDP-diacylglycerol that takes place in the endoplasmic reticulum. This second route may supplement this pathway. All membrane-localized enzymes are coloured dark green in the image. First, dihydroxyacetone phosphate (or glycerone phosphate) from glycolysis is used by the cytosolic enzyme glycerol-3-phosphate dehydrogenase [NAD(+)] to synthesize sn-glycerol 3-phosphate. Second, the mitochondrial outer membrane enzyme glycerol-3-phosphate acyltransferase esterifies an acyl-group to the sn-1 position of sn-glycerol 3-phosphate to form 1-acyl-sn-glycerol 3-phosphate (lysophosphatidic acid or LPA). Third, the enzyme 1-acyl-sn-glycerol-3-phosphate acyltransferase converts LPA into phosphatidic acid (PA or 1,2-diacyl-sn-glycerol 3-phosphate) by esterifying an acyl-group to the sn-2 position of the glycerol backbone. PA is then transferred to the inner mitochondrial membrane to continue cardiolipin synthesis. Fourth, magnesium-dependent phosphatidate cytidylyltransferase catalyzes the conversion of PA into CDP-diacylglycerol. Fifth, CDP-diacylglycerol--glycerol-3-phosphate 3-phosphatidyltransferase synthesizes phosphatidylglycerophosphate (PGP). Sixth, phosphatidylglycerophosphatase and protein-tyrosine phosphatase dephosphorylates PGP to form phosphatidylglycerol (PG). Last, cardiolipin synthase catalyzes the synthesis of cardiolipin by transferring a phosphatidyl group from a second CDP-diacylglycerol to PG. It requires a divalent metal cation cofactor.

Reactions among these elements
1. Dihydroxyacetone phosphate + NADH => Glycerol 3-phosphate + NAD; catalyst: Glycerol-3-phosphate dehydrogenase [NAD(+)], cytoplasmic (GPD1)
2. Isotridecanoyl-CoA + Glycerol 3-phosphate => Coenzyme A + LysoPA(i-13:0/0:0); catalyst: Glycerol-3-phosphate acyltransferase (GPAM)

Proteins
Glycerol-3-phosphate dehydrogenase [NAD(+)], cytoplasmic (GPD1, P21695); 1-Acyl-sn-glycerol-3-phosphate acyltransferase epsilon (AGPAT5, Q9NUQ2); Phosphatidate cytidylyltransferase 2 (CDS2, O95674); CDP-diacylglycerol--glycerol-3-phosphate 3-phosphatidyltransferase, mitochondrial (PGS1, Q32NB8); Phosphatidylglycerophosphatase and protein-tyrosine phosphatase 1 (PTPMT1, Q8WUK0); Cardiolipin synthase (CRLS1, Q9UJA2); Glycerol-3-phosphate acyltransferase

Genes in the diagram
GPAM

Metabolites
CDP-DG(a-21:0/a-21:0); Coenzyme A; Cytidine monophosphate; Cytidine triphosphate; Dihydroxyacetone phosphate; Glycerol 3-phosphate; Heneicosanoyl-CoA; Hydrogen Ion; Isotridecanoyl-CoA; LysoPA(i-13:0/0:0); NAD; NADH; PG(16:0/16:0); Phosphate; Pyrophosphate; Water

References
PMID 16678169, PMID 21173190, PMID 22409430, PMID 16460752, PMID 24549054, PMID 7772607, PMID 14702039, PMID 17974005